A KEGG organism pathway
Organism: Levilactobacillus brevis KB290 (Prokaryotes > Bacteria > Bacilli > Levilactobacillus)
Derived from the reference map by orthology, which does not show that the pathway is active here.
Only part of this genome's gene assignments is listed here.

Reaction sequence 1 (genes listed for only part of it)
(1) IMP => N6-(1,2-Dicarboxyethyl)-AMP. Reaction R01135.
(2) N6-(1,2-Dicarboxyethyl)-AMP => AMP. N6-(1,2-Dicarboxyethyl)-AMP <=> Fumarate + AMP (R01083, EC 4.3.2.2). Catalysed by adenylosuccinate lyase: LVISKB_0227.
(3) AMP <=> ADP. ATP + AMP <=> 2 ADP (R00127, EC 2.7.4.3). Catalysed by adenylate kinase: LVISKB_1609.
(4) ADP <=> ATP. Reaction R00331.

Further reactions
Aminoimidazole ribotide => 5-Carboxyamino-1-(5-phospho-D-ribosyl)imidazole. ATP + Aminoimidazole ribotide + HCO3- <=> ADP + Orthophosphate + 5-Carboxyamino-1-(5-phospho-D-ribosyl)imidazole (R07404, EC 6.3.4.18). Catalysed by 5-(carboxyamino)imidazole ribonucleotide synthase: LVISKB_1560.
1-(5'-Phosphoribosyl)-5-amino-4-(N-succinocarboxamide)-imidazole <=> 1-(5'-Phosphoribosyl)-5-amino-4-imidazolecarboxamide. 1-(5'-Phosphoribosyl)-5-amino-4-(N-succinocarboxamide)-imidazole <=> Fumarate + 1-(5'-Phosphoribosyl)-5-amino-4-imidazolecarboxamide (R04559, EC 4.3.2.2). Catalysed by adenylosuccinate lyase: LVISKB_0227.
Adenosine => Inosine. Adenosine + H2O <=> Inosine + Ammonia (R01560, EC 3.5.4.4). Catalysed by adenosine deaminase: LVISKB_0284.
IMP => Xanthosine 5'-phosphate. IMP + NAD+ + H2O <=> Xanthosine 5'-phosphate + NADH + H+ (R01130, EC 1.1.1.205). Catalysed by IMP dehydrogenase: LVISKB_2043.
D-Ribose 5-phosphate => 5-Phospho-alpha-D-ribose 1-diphosphate. ATP + D-Ribose 5-phosphate <=> AMP + 5-Phospho-alpha-D-ribose 1-diphosphate (R01049, EC 2.7.6.1). Catalysed by ribose-phosphate pyrophosphokinase: LVISKB_0481, LVISKB_1378.
1-(5'-Phosphoribosyl)-5-amino-4-imidazolecarboxamide <=> 5-Amino-4-imidazolecarboxyamide. 1-(5'-Phosphoribosyl)-5-amino-4-imidazolecarboxamide + Diphosphate <=> 5-Amino-4-imidazolecarboxyamide + 5-Phospho-alpha-D-ribose 1-diphosphate (R04378, EC 2.4.2.7). Catalysed by adenine phosphoribosyltransferase: LVISKB_1321.
dAMP <=> dADP. ATP + dAMP <=> ADP + dADP (R01547, EC 2.7.4.3). Catalysed by adenylate kinase: LVISKB_1609.
Deoxyadenosine => Deoxyinosine. Deoxyadenosine + H2O <=> Deoxyinosine + Ammonia (R02556, EC 3.5.4.4). Catalysed by adenosine deaminase: LVISKB_0284.
AMP <=> Adenine. AMP + Diphosphate <=> Adenine + 5-Phospho-alpha-D-ribose 1-diphosphate (R00190, EC 2.4.2.7). Catalysed by adenine phosphoribosyltransferase: LVISKB_1321.
3',5'-Cyclic AMP => AMP. 3',5'-Cyclic AMP + H2O <=> AMP (R00191, EC 3.1.4.53). Catalysed by 3',5'-cyclic-AMP phosphodiesterase: LVISKB_2052.
N6-Succino-2-amino-2'-deoxyadenylate => dZMP. N6-Succino-2-amino-2'-deoxyadenylate <=> dZMP + Fumarate (R12851, EC 4.3.2.2). Catalysed by adenylosuccinate lyase: LVISKB_0227.
GTP => Guanosine 3'-diphosphate 5'-triphosphate. ATP + GTP <=> AMP + Guanosine 3'-diphosphate 5'-triphosphate (R00429, EC 2.7.6.5). Catalysed by GTP diphosphokinase / guanosine-3',5'-bis(diphosphate) 3'-diphosphatase: LVISKB_1252.
Guanosine 3',5'-bis(diphosphate) <=> GDP. Guanosine 3',5'-bis(diphosphate) + H2O <=> GDP + Diphosphate (R00336, EC 3.1.7.2). Catalysed by GTP diphosphokinase / guanosine-3',5'-bis(diphosphate) 3'-diphosphatase: LVISKB_1252.
alpha-D-Ribose 1-phosphate <=> D-Ribose 5-phosphate (R01057, EC 5.4.2.2, 5.4.2.7). Catalysed by phosphoglucomutase: LVISKB_1891; phosphopentomutase: LVISKB_1525, LVISKB_2057.

This pathway is Purine metabolism - Levilactobacillus brevis KB290.
KEGG pathway lbk00230
Class: Metabolism > Nucleotide metabolism

Modules complete in this genome
Adenine ribonucleotide biosynthesis, IMP => ADP,ATP (M00049)
PRPP biosynthesis, ribose-5P => PRPP (M00005)
